One subsystem of 1287308.0 (lanl/friendlyNets), a genome-scale metabolic model of Mesorhizobium sp. LSHC440B00: 4 reactions and 3 genes.
The model file names no subsystems; reactions are grouped by the subsystem or pathway that their identifiers have in BiGG, VMH, KEGG or MetaCyc, so a group may be only a fragment of its pathway.

reaction | equation | compartment | EC | gene rule | PMID
rxn46365_c0 | [L-4-(L-arginin-2-N-yl)aspartate]3 + ATP + L-Aspartate ⇌ cyanophycin primer-L-aspartate + ADP + Phosphate + H+ | cytosol | 6.3.2.29 | ESX31462.1 or ESX27590.1 | -
rxn46344_c0 | ATP + L-Arginine + cyanophycin primer-L-aspartate ⇌ ADP + Phosphate + [L-4-(L-arginin-2-N-yl)aspartic acid]n | cytosol | 6.3.2.30 | ESX31462.1 or ESX27590.1 | -
CphA (ambiguous) | [L-4-(L-arginin-2-N-yl)aspartic acid]n + ATP + L-Aspartate ⇌ Cyanophycin-aspartate + ADP + Phosphate | cytosol | 6.3.2.29 | ESX31462.1 or ESX27590.1 | -
rxn42177_c0 | H2O + [L-4-(L-arginin-2-N-yl)aspartic acid]n ⇌ (2S)-2-{[(3S)-3-azaniumyl-3-carboxylatopropanoyl]amino}-5-{[azaniumyl(imino)methyl]amino}pentanoate | cytosol | 3.4.15.6 | ESX31464.1 | -

Genes: ESX31462.1, ESX27590.1, ESX31464.1

Subsystem: cyanophycin metabolism